One subsystem of The Consensus Genome-Scale Metabolic Model of Yeast (SystemsBioinformatics/pub-data), a genome-scale metabolic model of Saccharomyces cerevisiae S288C: 11 reactions and 8 genes.

1. acetyl-CoA carboxylase, reaction, EC 6.3.4.14
   acetyl-CoA + ATP + bicarbonate -> ADP + H+ + malonyl-CoA + phosphate  (cytoplasm)
   Genes: BPL1 [YDL141W] and ACC1 [YNR016C]
   KEGG R00742; MetaNetX MNXR95219

2. adenosylmethionine-8-amino-7-oxononanoate transaminase, EC 2.6.1.62
   8-amino-7-oxononanoate + S-adenosyl-L-methionine <-> 7,8-diaminononanoate + S-adenosyl-4-methylthio-2-oxobutanoate  (cytoplasm)
   Genes: BIO3 [YNR058W]
   KEGG R03231; MetaNetX MNXR95806

3. dethiobiotin synthase, EC 6.3.3.3
   7,8-diaminononanoate + ATP + CO2 <-> ADP + dethiobiotin + 3 H+ + phosphate  (cytoplasm)
   Genes: BIO4 [YNR057C]
   KEGG R03182; MetaNetX MNXR97180

4. biotin synthase, EC 2.8.1.6
   dethiobiotin + polysulphur <-> biotin + 2 H+  (cytoplasm)
   Genes: BIO2 [YGR286C]

5. biotin-[acetyl-CoA-carboxylase] ligase, EC 6.3.4.-, 6.3.4.10, 6.3.4.11, 6.3.4.15, 6.3.4.9
   ATP + biotin + H+ -> biotinyl-5'-AMP + diphosphate  (cytoplasm)
   Genes: BPL1 [YDL141W]
   KEGG R01074; MetaNetX MNXR96208

6. B-ketoacyl-ACP synthase (acetoacetyl-ACP), EC 2.3.1.41
   acetyl-ACP + carboxyacetyl-ACP + H+ -> CO2 + ACP1 + acetoacetyl-ACP  (mitochondrion)
   Genes: CEM1 [YER061C] and ACP1 [YKL192C]

7. 3-oxoacyl-ACP reductase (3-hydroxybutanoyl-ACP), EC 1.1.1.100
   H+ + NADPH + acetoacetyl-ACP -> NADP(+) + 3-hydroxybutanoyl-ACP  (mitochondrion)
   Genes: OAR1 [YKL055C]

8. B-ketoacyl-ACP synthase (3-oxo-hexanoyl-ACP), EC 2.3.1.41
   carboxyacetyl-ACP + H+ + butanoyl-ACP -> CO2 + ACP1 + 3-oxo-hexanoyl-ACP  (mitochondrion)
   Genes: CEM1 [YER061C] and ACP1 [YKL192C]

9. 3-oxoacyl-ACP reductase (3-hydroxyhexanoyl-ACP), EC 1.1.1.100
   H+ + NADPH + 3-oxo-hexanoyl-ACP -> NADP(+) + 3-hydroxyhexanoyl-ACP  (mitochondrion)
   Genes: OAR1 [YKL055C]

10. B-ketoacyl-ACP synthase (3-oxo-octanoyl-ACP), EC 2.3.1.41
   carboxyacetyl-ACP + H+ + hexanoyl-ACP -> CO2 + ACP1 + 3-oxo-octanoyl-ACP  (mitochondrion)
   Genes: CEM1 [YER061C] and ACP1 [YKL192C]

11. 3-oxoacyl-ACP reductase (3-hydroxyoctanoyl-ACP), EC 1.1.1.100
   H+ + NADPH + 3-oxo-octanoyl-ACP -> NADP(+) + 3-hydroxyoctanoyl-ACP  (mitochondrion)
   Genes: OAR1 [YKL055C]
   MetaNetX MNXR137225
   Note: NOTES: MetaNetX ID curated (PR #220)

Subsystem: Biotin metabolism